iS_1188 (pascalaldo/bigg_models_data): Unassigned
Organism: an organism or community that the file does not name
25 reactions and 29 genes.

1. aconitate isomerase (spontaneous), EC 5.3.3.7
   trans-Aconitate <-> cis-Aconitate  (cytosol)
   Genes: none (spontaneous)

2. Trans-aconitate methyltransferase, EC 2.1.1.144
   S-Adenosyl-L-methionine + trans-Aconitate -> E-3-carboxy-2-pentenedioate 6-methyl ester + S-Adenosyl-L-homocysteine  (cytosol)
   Genes: S1702

3. apolipoprotein N-acyltransferase (phosphatidylethanolamine, periplasm)
   phosphatidylethanolamine (dihexadecanoyl, n-C16:0) + applipoprotein -> 2-Acyl-sn-glycero-3-phosphoethanolamine (n-C16:0) + lipoprotein  (periplasm)
   Genes: S0647 and S1839

4. apolipoprotein N-acyltransferase (phosphatidylglycerol, periplasm)
   applipoprotein + Phosphatidylglycerol (dihexadecanoyl, n-C16:0) -> lipoprotein + 2-Acyl-sn-glycero-3-phosphoglycerol (n-C16:0)  (periplasm)
   Genes: S0647 and S1839

5. ATP maintenance requirement, EC 3.6.1.15, 3.6.1.3, 3.6.1.5
   H2O + ATP -> ADP + H+ + Phosphate  (cytosol)

6. catalase, EC 1.11.1.21, 1.11.1.6
   2 Hydrogen peroxide -> 2 H2O + O2  (cytosol)
   Genes: S1613 or S3727 Closed in the default model.

7. Carbamate kinase, EC 2.7.2.2
   ATP + Ammonium + CO2 <-> ADP + 2 H+ + Carbamoyl phosphate  (cytosol)
   Genes: S0460

8. Cyanide sulfurtransferase, EC 2.8.1.1
   Hydrogen cyanide + Thiosulfate -> H+ + Sulfite + Thiocyanate  (cytosol)
   Genes: S4317

9. DsbA protein reoxidation reaction (aerobic)
   Ubiquinone-8 [cytosol] + periplasmic protein disulfide isomerase I (reduced) [periplasm] -> periplasmic protein disulfide isomerase I (oxidized) [periplasm] + Ubiquinol-8 [cytosol]
   Genes: S3816 and S1262

10. DsbA protein reoxidation reaction (anaerobic)
   periplasmic protein disulfide isomerase I (reduced) [periplasm] + Menaquinone 8 [cytosol] -> periplasmic protein disulfide isomerase I (oxidized) [periplasm] + Menaquinol 8 [cytosol]
   Genes: S3816 and S1262

11. DsbC:glutathione thiotransferase
   2 Reduced glutathione + protein disulfide isomerase II (oxidized) -> Oxidized glutathione + protein disulfide isomerase II (reduced)  (periplasm)
   Genes: S3078

12. DsbD reductase
   Reduced thioredoxin + fused thiol:disulfide interchange protein (oxidized) -> Oxidized thioredoxin + fused thiol:disulfide interchange protein (reduced)  (cytosol)
   Genes: (S4557 and S2817) or (S4557 and S3905)

13. DsbG:glutathione thiotransferase
   periplasmic disulfide isomerase/thiol-disulphide oxidase (oxidized) + 2 Reduced glutathione -> periplasmic disulfide isomerase/thiol-disulphide oxidase (reduced) + Oxidized glutathione  (periplasm)
   Genes: S0528

14. flavodoxin reductase (NADPH)
   2 flavodoxin semi oxidized + NADPH -> H+ + 2 Flavodoxin reduced + NADP+  (cytosol)
   Genes: (S0620 and S3745) or (S3080 and S3745)

15. glutaredoxin reductase, EC 1.8.4.2
   glutaredoxin (oxidized) + 2 Reduced glutathione -> Oxidized glutathione + glutaredoxin (reduced)  (cytosol)
   Genes: S1148 or S4119 or S1814 or S0845

16. glutathione peridoxase, EC 1.11.1.9
   Hydrogen peroxide + 2 Reduced glutathione -> 2 H2O + Oxidized glutathione  (cytosol)
   Genes: S1638

17. HCO3 equilibration reaction, EC 4.2.1.1
   H2O + CO2 <-> H+ + Bicarbonate  (cytosol)
   Genes: S0125

18. oxamate transcarbamoylase, EC 2.1.3.5
   Oxalureate + Phosphate -> Oxamate + Carbamoyl phosphate  (cytosol)

19. Phosphonate hydrogenase (periplasm)
   H2O + Phosphonate -> H2 + Phosphate  (periplasm)
   Genes: S0252

20. Selenophosphate synthase, EC 2.7.9.3
   ATP + Selenide + H2O -> Selenophosphate + AMP + Phosphate  (cytosol)
   Genes: S1574

21. superoxide dismutase, EC 1.15.1.1
   2 Superoxide anion + 2 H+ -> Hydrogen peroxide + O2  (cytosol)
   Genes: S3763 or S1816 Closed in the default model.

22. superoxide dismutase, EC 1.15.1.1
   2 H+ + 2 Superoxide anion -> O2 + Hydrogen peroxide  (periplasm)
   Genes: S1805 Closed in the default model.

23. hydrogen peroxide reductase (thioredoxin), EC 1.11.1.15, 1.11.1.16
   Hydrogen peroxide + Reduced thioredoxin -> 2 H2O + Oxidized thioredoxin  (cytosol)
   Genes: (S2673 and S3905) or (S2673 and S2817) or S1638

24. uricase, EC 1.7.3.3
   2 H2O + O2 + Urate -> Hydrogen peroxide + Allantoin + CO2  (cytosol)

25. flavodoxin reductase NADPH, EC 1.19.1.1, 1.19.1.
   H+ + flavodoxin-oxidized + NADPH -> flavodoxin-reduced + NADP+  (cytosol)
   Genes: (S0620 and S3745) or (S3080 and S3745)

Genes: S1702, S0647, S1839, S1613, S3727, S0460, S4317, S3816, S1262, S3078, S4557, S2817, S3905, S0528, S0620, S3745, S3080, S1148, S4119, S1814, S0845, S1638, S0125, S0252, S1574, S3763, S1816, S1805, S2673